Folate biosynthesis in an organism or community that the file does not name
Subsystem of SRR9205720.asm1 (Gibbons-Lab/2021_microbiome_course_data), a genome-scale metabolic model of an organism or community that the file does not name. It holds 6 reactions and 4 genes.
The model file names no subsystems; reactions are grouped by the subsystem or pathway that their identifiers have in BiGG, VMH, KEGG or MetaCyc, so a group may be only a fragment of its pathway.

- 4-aminobenzoate-glutamate + H2O + H+ <-> 4-Aminobenzoate + D-Glutamate in the cytosol. DACL, no gene assigned.
- 2 Amino 4 hydroxy 6 hydroxymethyl 7 8 dihydropteridine + 4-Aminobenzoate -> Dihydropteroate + H2O in the cytosol. Dihydropteroate synthase, encoded by k141_62_294.
- Folate + H+ + Nicotinamide adenine dinucleotide - reduced -> 7,8-Dihydrofolate + Nicotinamide adenine dinucleotide in the cytosol. Dihydrofolate:NAD+ oxidoreductase (EC 1.5.1.3), encoded by k141_34_105.
- Dihydroneopterin -> 2 Amino 4 hydroxy 6 hydroxymethyl 7 8 dihydropteridine + Glycolaldehyde in the cytosol. Dihydroneopterin aldolase, encoded by k141_78_72 or k141_93_176.
- Folate + 2 H+ + 2 Nicotinamide adenine dinucleotide - reduced -> 2 Nicotinamide adenine dinucleotide + 5,6,7,8-Tetrahydrofolate in the cytosol. 5,6,7,8-Tetrahydrofolate:NAD+ oxidoreductase (EC 1.5.1.3), encoded by k141_34_105.
- Folate + 2 H+ + 2 Nicotinamide adenine dinucleotide phosphate - reduced -> 2 Nicotinamide adenine dinucleotide phosphate + 5,6,7,8-Tetrahydrofolate in the cytosol. 5,6,7,8-Tetrahydrofolate:NADP+ oxidoreductase (EC 1.5.1.3), encoded by k141_34_105.

Genes: k141_34_105, k141_78_72, k141_93_176, k141_62_294